SRR9220163.asm1 (Gibbons-Lab/2021_microbiome_course_data): Glycerophospholipid metabolism
Organism: an organism or community that the file does not name
94 reactions and 15 genes.
The model file names no subsystems; reactions are grouped by the subsystem or pathway that their identifiers have in BiGG, VMH, KEGG or MetaCyc, so a group may be only a fragment of its pathway.

1. 2-acyl-glycerophospho-ethanolamine acyltransferase (n-C14:1) (2AGPEAT141)
   2-Acyl-sn-glycero-3-phosphoethanolamine (n-C14:1) + ATP + Tetradecenoate (n-C14:1) → AMP + Phosphatidylethanolamine (ditetradec-7-enoyl, n-C14:1) + Diphosphate  (cytosol)

2. Acyl-(acyl carrier protein):phosphate acyltransferase (C12:0) (ACPPAT120)
   Dodecanoyl-ACP (n-C12:0ACP) + H+ + Phosphate → Acyl carrier protein + Dodecanoly-phosphate (n-C12:0)  (cytosol)
   Genes: k141_28_73 or (k141_28_72 and k141_28_73)

3. Acyl-phosphate:glycerol-3-phosphate acyltransferase (C12:0) (APG3PAT120)
   Dodecanoly-phosphate (n-C12:0) + Glycerol 3-phosphate → 1-dodecanoyl-sn-glycerol 3-phosphate + H+ + Phosphate  (cytosol)
   Genes: k141_48_127

4. 1-tetradecanoyl-sn-glycerol 3-phosphate O-acyltransferase (n-C12:0) (AGPAT120), EC 2.3.1.51
   1-dodecanoyl-sn-glycerol 3-phosphate + Dodecanoyl-ACP (n-C12:0ACP) → Acyl carrier protein + 1,2-didodecanoyl-sn-glycerol 3-phosphate  (cytosol)

5. CDP-diacylglycerol synthetase (n-C12:0) (DASYN120), EC 2.7.7.41
   CTP + H+ + 1,2-didodecanoyl-sn-glycerol 3-phosphate → CDP-1,2-didodecanoylglycerol + Diphosphate  (cytosol)
   Genes: k141_3_118

6. Phosphatidylglycerol synthase (n-C12:0) (PGSA120), EC 2.7.8.5
   CDP-1,2-didodecanoylglycerol + Glycerol 3-phosphate → CMP + H+ + Phosphatidylglycerophosphate (didodecanoyl, n-C12:0)  (cytosol)
   Genes: k141_1_10 or k141_51_52

7. Phosphatidylglycerol phosphate phosphatase (n-C14:0) (PGPP120), EC 3.1.3.27
   H2O + Phosphatidylglycerophosphate (didodecanoyl, n-C12:0) → Phosphatidylglycerol (didodecanoyl, n-C12:0) + Phosphate  (cytosol)

8. Acyl-(acyl carrier protein):phosphate acyltransferase (C14:1) (ACPPAT141)
   H+ + Phosphate + Cis-tetradec-7-enoyl-[acyl-carrier protein] (n-C14:1) → Acyl carrier protein + Tetradecanoyl-phosphate (n-C14:1)  (cytosol)
   Genes: k141_28_73 or (k141_28_72 and k141_28_73)

9. Acyl-phosphate:glycerol-3-phosphate acyltransferase (C14:1) (APG3PAT141)
   Glycerol 3-phosphate + Tetradecanoyl-phosphate (n-C14:1) → 1-tetradec-7-enoyl-sn-glycerol 3-phosphate + H+ + Phosphate  (cytosol)
   Genes: k141_48_127

10. 1-tetradec-7-enoyl-sn-glycerol 3-phosphate O-acyltransferase (n-C14:1) (AGPAT141), EC 2.3.1.51
   1-tetradec-7-enoyl-sn-glycerol 3-phosphate + Cis-tetradec-7-enoyl-[acyl-carrier protein] (n-C14:1) → Acyl carrier protein + 1,2-ditetradec-7-enoyl-sn-glycerol 3-phosphate  (cytosol)

11. CDP-diacylglycerol synthetase (n-C14:1) (DASYN141), EC 2.7.7.41
   CTP + H+ + 1,2-ditetradec-7-enoyl-sn-glycerol 3-phosphate → CDP-1,2-ditetradec-7-enoylglycerol + Diphosphate  (cytosol)
   Genes: k141_3_118

12. Phosphatidylglycerol synthase (n-C14:1) (PGSA141)
   CDP-1,2-ditetradec-7-enoylglycerol + Glycerol 3-phosphate → CMP + H+ + Phosphatidylglycerophosphate (ditetradec-7-enoyl, n-C14:1)  (cytosol)
   Genes: k141_1_10 or k141_51_52

13. Phosphatidylglycerol phosphate phosphatase (n-C14:1) (PGPP141)
   H2O + Phosphatidylglycerophosphate (ditetradec-7-enoyl, n-C14:1) → Phosphatidylglycerol (ditetradec-7-enoyl, n-C14:1) + Phosphate  (cytosol)

14. Acyl-(acyl carrier protein):phosphate acyltransferase (C16:1) (ACPPAT161)
   H+ + Cis-hexadec-9-enoyl-[acyl-carrier protein] (n-C16:1) + Phosphate → Acyl carrier protein + Hexadecanoyl-phosphate (n-C16:1)  (cytosol)
   Genes: k141_28_73 or (k141_28_72 and k141_28_73)

15. Acyl-phosphate:glycerol-3-phosphate acyltransferase (C16:1) (APG3PAT161)
   Glycerol 3-phosphate + Hexadecanoyl-phosphate (n-C16:1) → 1-hexadec-9-enoyl-sn-glycerol 3-phosphate + H+ + Phosphate  (cytosol)
   Genes: k141_48_127

16. 1-hexadec-7-enoyl-sn-glycerol 3-phosphate O-acyltransferase (n-C16:1) (AGPAT161), EC 2.3.1.51
   1-hexadec-9-enoyl-sn-glycerol 3-phosphate + Cis-hexadec-9-enoyl-[acyl-carrier protein] (n-C16:1) → Acyl carrier protein + 1,2-dihexadec-9-enoyl-sn-glycerol 3-phosphate  (cytosol)

17. CDP-diacylglycerol synthetase (n-C16:1) (DASYN161), EC 2.7.7.41
   CTP + H+ + 1,2-dihexadec-9-enoyl-sn-glycerol 3-phosphate → CDP-1,2-dihexadec-9-enoylglycerol + Diphosphate  (cytosol)
   Genes: k141_3_118

18. Phosphatidylglycerol synthase (n-C16:1) (PGSA161), EC 2.7.8.5
   CDP-1,2-dihexadec-9-enoylglycerol + Glycerol 3-phosphate → CMP + H+ + Phosphatidylglycerophosphate (dihexadec-9-enoyl, n-C16:1)  (cytosol)
   Genes: k141_1_10 or k141_51_52

19. Phosphatidylglycerol phosphate phosphatase (n-C16:1) (PGPP161), EC 3.1.3.27
   H2O + Phosphatidylglycerophosphate (dihexadec-9-enoyl, n-C16:1) → Phosphatidylglycerol (dihexadec-9-enoyl, n-C16:1) + Phosphate  (cytosol)

20. Phosphatidate phosphatase (n-C16:1) (PAPA161)
   H2O + 1,2-dihexadec-9-enoyl-sn-glycerol 3-phosphate → 1,2-Diacyl-sn-glycerol (dihexadec-9-enoyl, n-C16:1) + Phosphate  (cytosol)
   Genes: k141_45_15

21. Diacylglycerol kinase (n-C16:1) (DAGK161)
   1,2-Diacyl-sn-glycerol (dihexadec-9-enoyl, n-C16:1) + ATP → ADP + H+ + 1,2-dihexadec-9-enoyl-sn-glycerol 3-phosphate  (cytosol)
   Genes: k141_15_33

22. Diacylglycerol kinase (n-C14:0) (DAGK140)
   1,2-Diacyl-sn-glycerol (ditetradecanoyl, n-C14:0) + ATP → ADP + H+ + 1,2-ditetradecanoyl-sn-glycerol 3-phosphate  (cytosol)
   Genes: k141_15_33

23. CDP-diacylglycerol synthetase (n-C14:0) (DASYN140), EC 2.7.7.41
   CTP + H+ + 1,2-ditetradecanoyl-sn-glycerol 3-phosphate → CDP-1,2-ditetradecanoylglycerol + Diphosphate  (cytosol)
   Genes: k141_3_118

24. Phosphatidylglycerol synthase (n-C14:0) (PGSA140)
   CDP-1,2-ditetradecanoylglycerol + Glycerol 3-phosphate → CMP + H+ + Phosphatidylglycerophosphate (ditetradecanoyl, n-C14:0)  (cytosol)
   Genes: k141_1_10 or k141_51_52

25. Phosphatidylglycerol phosphate phosphatase (n-C14:0) (PGPP140)
   H2O + Phosphatidylglycerophosphate (ditetradecanoyl, n-C14:0) → Phosphatidylglycerol (ditetradecanoyl, n-C14:0) + Phosphate  (cytosol)

26. Diacylglycerol kinase (n-C14:1) (DAGK141)
   1,2-Diacyl-sn-glycerol (ditetradec-7-enoyl, n-C14:1) + ATP → ADP + H+ + 1,2-ditetradec-7-enoyl-sn-glycerol 3-phosphate  (cytosol)
   Genes: k141_15_33

27. Glycerophosphodiester phosphodiesterase (Glycerophosphocholine) (GPDDA1), EC 3.1.4.2, 3.1.4.46
   Sn-Glycero-3-phosphocholine + H2O → Choline + Glycerol 3-phosphate + H+  (cytosol)
   Genes: k141_33_168 or k141_3_67

28. Glycerol-3-phosphate acyltransferase (C12:0) (G3PAT120), EC 2.3.1.15
   Dodecanoyl-ACP (n-C12:0ACP) + Glycerol 3-phosphate → 1-dodecanoyl-sn-glycerol 3-phosphate + Acyl carrier protein  (cytosol)
   Genes: k141_28_72 or k141_28_73

29. Glycerol-3-phosphate acyltransferase (C14:1) (G3PAT141), EC 2.3.1.15
   Glycerol 3-phosphate + Cis-tetradec-7-enoyl-[acyl-carrier protein] (n-C14:1) → 1-tetradec-7-enoyl-sn-glycerol 3-phosphate + Acyl carrier protein  (cytosol)
   Genes: k141_28_72

30. Glycerol-3-phosphate acyltransferase (C16:1) (G3PAT161), EC 2.3.1.15
   Glycerol 3-phosphate + Cis-hexadec-9-enoyl-[acyl-carrier protein] (n-C16:1) → 1-hexadec-9-enoyl-sn-glycerol 3-phosphate + Acyl carrier protein  (cytosol)
   Genes: k141_28_72 or k141_28_73 or k141_48_127

31. Glycerol 3 phosphate dehydrogenase  NAD (G3PD1ir), EC 1.1.1.8, 1.1.1.94
   Dihydroxyacetone phosphate + H+ + NADH ⇌ Glycerol 3-phosphate + NAD+  (cytosol)
   Genes: k141_33_7 or k141_6_79

32. Glycerol 3 phosphate dehydrogenase  menaquinone 7 (G3PD4)
   Glycerol 3-phosphate + Menaquinone 7 → Dihydroxyacetone phosphate + Menaquinol 7  (cytosol)
   Genes: k141_1_7

33. Phosphatidylglycerol synthase (n-C16:0) (PGSA160), EC 2.7.8.5
   CDP-1,2-dihexadecanoylglycerol + Glycerol 3-phosphate → CMP + H+ + Phosphatidylglycerophosphate (dihexadecanoyl, n-C16:0)  (cytosol)
   Genes: k141_1_10 or k141_51_52

34. Phosphatidylglycerol phosphate phosphatase (n-C16:0) (PGPP160), EC 3.1.3.27
   H2O + Phosphatidylglycerophosphate (dihexadecanoyl, n-C16:0) → Phosphatidylglycerol (dihexadecanoyl, n-C16:0) + Phosphate  (cytosol)
   Genes: k141_45_15

35. Cardiolipin synthase (n-C16:0) (CLPNS160)
   2 Phosphatidylglycerol (dihexadecanoyl, n-C16:0) ⇌ Cardiolipin (tetrahexadecanoyl, n-C16:0) + Glycerol  (cytosol)
   Genes: k141_33_20

36. CLS
   CDP-1,2-dihexadecanoylglycerol + Phosphatidylglycerol (dihexadecanoyl, n-C16:0) ⇌ Cardiolipin (tetrahexadecanoyl, n-C16:0) + CMP + H+  (cytosol)

37. Phosphatidylglycerol synthase (n-C18:0) (PGSA180), EC 2.7.8.5
   CDP-1,2-dioctadecanoylglycerol + Glycerol 3-phosphate → CMP + H+ + Phosphatidylglycerophosphate (dioctadecanoyl, n-C18:0)  (cytosol)
   Genes: k141_1_10 or k141_51_52

38. Phosphatidylglycerol phosphate phosphatase (n-C18:0) (PGPP180), EC 3.1.3.27
   H2O + Phosphatidylglycerophosphate (dioctadecanoyl, n-C18:0) → Phosphatidylglycerol (dioctadecanoyl, n-C18:0) + Phosphate  (cytosol)

39. Phosphatidylglycerol synthase (n-C18:1) (PGSA181), EC 2.7.8.5
   CDP-1,2-dioctadec-11-enoylglycerol + Glycerol 3-phosphate → CMP + H+ + Phosphatidylglycerophosphate (dioctadec-11-enoyl, n-C18:1)  (cytosol)
   Genes: k141_1_10 or k141_51_52

40. Phosphatidylglycerol phosphate phosphatase (n-C18:1) (PGPP181), EC 3.1.3.27
   H2O + Phosphatidylglycerophosphate (dioctadec-11-enoyl, n-C18:1) → Phosphatidylglycerol (dioctadec-11-enoyl, n-C18:1) + Phosphate  (cytosol)

41. Glycerophosphodiester phosphodiesterase (Glycerophosphocholine) (GPDDA1pp), EC 3.1.4.2, 3.1.4.46
   Sn-Glycero-3-phosphocholine + H2O → Choline + Glycerol 3-phosphate + H+  (periplasm)
   Genes: k141_33_168

42. Glycerophosphodiester phosphodiesterase (Glycerophosphoethanolamine) (GPDDA2), EC 3.1.4.2, 3.1.4.46
   Sn-Glycero-3-phosphoethanolamine + H2O → Ethanolamine + Glycerol 3-phosphate + H+  (cytosol)
   Genes: k141_33_168 or k141_3_67

43. Glycerophosphodiester phosphodiesterase (Glycerophosphoethanolamine) (GPDDA2pp), EC 3.1.4.2, 3.1.4.46
   Sn-Glycero-3-phosphoethanolamine + H2O → Ethanolamine + Glycerol 3-phosphate + H+  (periplasm)
   Genes: k141_33_168

44. Glycerophosphodiester phosphodiesterase (Glycerophosphoserine) (GPDDA3), EC 3.1.4.46
   Glycerophosphoserine + H2O → Glycerol 3-phosphate + H+ + L-Serine  (cytosol)
   Genes: k141_33_168 or k141_3_67

45. Glycerophosphodiester phosphodiesterase (Glycerophosphoserine) (GPDDA3pp), EC 3.1.4.46
   Glycerophosphoserine + H2O → Glycerol 3-phosphate + H+ + L-Serine  (periplasm)
   Genes: k141_33_168

46. Glycerophosphodiester phosphodiesterase (Glycerophosphoglycerol) (GPDDA4), EC 3.1.4.46
   Glycerophosphoglycerol + H2O → Glycerol 3-phosphate + Glycerol + H+  (cytosol)
   Genes: k141_33_168 or k141_3_67

47. Glycerophosphodiester phosphodiesterase (Glycerophosphoglycerol) (GPDDA4pp), EC 3.1.4.46
   Glycerophosphoglycerol + H2O → Glycerol 3-phosphate + Glycerol + H+  (periplasm)
   Genes: k141_33_168

48. Cardiolipin synthase (periplasmic, n-C12:0) (CLPNS120pp)
   2 Phosphatidylglycerol (didodecanoyl, n-C12:0) ⇌ Cardiolipin (tetradodecanoyl, n-C12:0) + Glycerol  (periplasm)
   Genes: k141_33_20 or k141_48_43

49. Cardiolipin hydrolase (periplasm, n-C12:0) (CLPNH120pp)
   Cardiolipin (tetradodecanoyl, n-C12:0) + H2O → H+ + 1,2-didodecanoyl-sn-glycerol 3-phosphate + Phosphatidylglycerol (didodecanoyl, n-C12:0)  (periplasm)

50. Phospholipase A1 (phosphatidate, n-C12:0) (periplasm) (PLIPA1A120pp), EC 3.1.1.32
   H2O + 1,2-didodecanoyl-sn-glycerol 3-phosphate → 2-dodecanoyl-sn-glycerol 3-phosphate + Dodecanoate (n-C12:0)  (periplasm)

51. Cardiolipin synthase (periplasmic, n-C14:0) (CLPNS140pp)
   2 Phosphatidylglycerol (ditetradecanoyl, n-C14:0) ⇌ Cardiolipin (tetratetradecanoyl, n-C14:0) + Glycerol  (periplasm)
   Genes: k141_33_20 or k141_48_43

52. Cardiolipin hydrolase (periplasm, n-C14:0) (CLPNH140pp)
   Cardiolipin (tetratetradecanoyl, n-C14:0) + H2O → H+ + 1,2-ditetradecanoyl-sn-glycerol 3-phosphate + Phosphatidylglycerol (ditetradecanoyl, n-C14:0)  (periplasm)

53. Phosphatidate phosphatase (periplasmic, n-C14:0) (PAPA140pp)
   H2O + 1,2-ditetradecanoyl-sn-glycerol 3-phosphate → 1,2-Diacyl-sn-glycerol (ditetradecanoyl, n-C14:0) + Phosphate  (periplasm)

54. Cardiolipin synthase (periplasmic, n-C14:1) (CLPNS141pp)
   2 Phosphatidylglycerol (ditetradec-7-enoyl, n-C14:1) ⇌ Cardiolipin (tetratetradec-7-enoyl, n-C14:1) + Glycerol  (periplasm)
   Genes: k141_33_20 or k141_48_43

55. Cardiolipin hydrolase (periplasm, n-C14:1) (CLPNH141pp)
   Cardiolipin (tetratetradec-7-enoyl, n-C14:1) + H2O → H+ + 1,2-ditetradec-7-enoyl-sn-glycerol 3-phosphate + Phosphatidylglycerol (ditetradec-7-enoyl, n-C14:1)  (periplasm)

56. Phosphatidate phosphatase (periplasmic, n-C14:1) (PAPA141pp)
   H2O + 1,2-ditetradec-7-enoyl-sn-glycerol 3-phosphate → 1,2-Diacyl-sn-glycerol (ditetradec-7-enoyl, n-C14:1) + Phosphate  (periplasm)

57. Phospholipase A2 (phosphatidate, n-C14:1) (periplasm) (PLIPA2A141pp), EC 3.1.1.4
   H2O + 1,2-ditetradec-7-enoyl-sn-glycerol 3-phosphate → 1-tetradec-7-enoyl-sn-glycerol 3-phosphate + H+ + Tetradecenoate (n-C14:1)  (periplasm)

58. Lysophospholipase L1 (2-acylglycerophosphotidate, n-C14:1) (periplasm) (LPLIPAL1A141pp), EC 3.1.1.5
   1-tetradec-7-enoyl-sn-glycerol 3-phosphate + H2O → Glycerol 3-phosphate + H+ + Tetradecenoate (n-C14:1)  (periplasm)

59. Cardiolipin synthase (periplasmic, n-C16:0) (CLPNS160pp)
   2 Phosphatidylglycerol (dihexadecanoyl, n-C16:0) ⇌ Cardiolipin (tetrahexadecanoyl, n-C16:0) + Glycerol  (periplasm)
   Genes: k141_33_20 or k141_48_43

60. Cardiolipin hydrolase (periplasm, n-C16:0) (CLPNH160pp)
   Cardiolipin (tetrahexadecanoyl, n-C16:0) + H2O → H+ + 1,2-dihexadecanoyl-sn-glycerol 3-phosphate + Phosphatidylglycerol (dihexadecanoyl, n-C16:0)  (periplasm)

61. Phosphatidate phosphatase (periplasmic, n-C16:0) (PAPA160pp), EC 3.1.3.4
   H2O + 1,2-dihexadecanoyl-sn-glycerol 3-phosphate → 1,2-Diacyl-sn-glycerol (dihexadecanoyl, n-C16:0) + Phosphate  (periplasm)

62. Cardiolipin synthase (periplasmic, n-C16:1) (CLPNS161pp)
   2 Phosphatidylglycerol (dihexadec-9-enoyl, n-C16:1) ⇌ Cardiolipin (tetrahexadec-9-enoyl, n-C16:1) + Glycerol  (periplasm)
   Genes: k141_33_20 or k141_48_43

63. Cardiolipin hydrolase (periplasm, n-C16:1) (CLPNH161pp)
   Cardiolipin (tetrahexadec-9-enoyl, n-C16:1) + H2O → H+ + 1,2-dihexadec-9-enoyl-sn-glycerol 3-phosphate + Phosphatidylglycerol (dihexadec-9-enoyl, n-C16:1)  (periplasm)

64. Phosphatidate phosphatase (periplasmic, n-C16:1) (PAPA161pp)
   H2O + 1,2-dihexadec-9-enoyl-sn-glycerol 3-phosphate → 1,2-Diacyl-sn-glycerol (dihexadec-9-enoyl, n-C16:1) + Phosphate  (periplasm)

65. Phospholipase A2 (phosphatidate, n-C16:1) (periplasm) (PLIPA2A161pp)
   H2O + 1,2-dihexadec-9-enoyl-sn-glycerol 3-phosphate → 1-hexadec-9-enoyl-sn-glycerol 3-phosphate + H+ + Hexadecenoate (n-C16:1)  (periplasm)

66. Lysophospholipase L1 (2-acylglycerophosphotidate, n-C16:1) (periplasm) (LPLIPAL1A161pp)
   1-hexadec-9-enoyl-sn-glycerol 3-phosphate + H2O → Glycerol 3-phosphate + H+ + Hexadecenoate (n-C16:1)  (periplasm)

67. Cardiolipin synthase (periplasmic, n-C18:0) (CLPNS180pp)
   2 Phosphatidylglycerol (dioctadecanoyl, n-C18:0) ⇌ Cardiolipin (tetraoctadecanoyl, n-C18:0) + Glycerol  (periplasm)
   Genes: k141_33_20 or k141_48_43

68. Cardiolipin hydrolase (periplasm, n-C18:0) (CLPNH180pp)
   Cardiolipin (tetraoctadecanoyl, n-C18:0) + H2O → H+ + 1,2-dioctadecanoyl-sn-glycerol 3-phosphate + Phosphatidylglycerol (dioctadecanoyl, n-C18:0)  (periplasm)

69. Phosphatidate phosphatase (periplasmic, n-C18:0) (PAPA180pp)
   H2O + 1,2-dioctadecanoyl-sn-glycerol 3-phosphate → 1,2-Diacyl-sn-glycerol (dioctadecanoyl, n-C18:0) + Phosphate  (periplasm)

70. Cardiolipin synthase (periplasmic, n-C18:1) (CLPNS181pp)
   2 Phosphatidylglycerol (dioctadec-11-enoyl, n-C18:1) ⇌ Cardiolipin (tetraoctadec-11-enoyl, n-C18:1) + Glycerol  (periplasm)
   Genes: k141_33_20 or k141_48_43

71. Cardiolipin hydrolase (periplasm, n-C18:1) (CLPNH181pp)
   Cardiolipin (tetraoctadec-11-enoyl, n-C18:1) + H2O → H+ + 1,2-dioctadec-11-enoyl-sn-glycerol 3-phosphate + Phosphatidylglycerol (dioctadec-11-enoyl, n-C18:1)  (periplasm)

72. Phosphatidate phosphatase (periplasmic, n-C18:1) (PAPA181pp)
   H2O + 1,2-dioctadec-11-enoyl-sn-glycerol 3-phosphate → 1,2-Diacyl-sn-glycerol (dioctadec-11-enoyl, n-C18:1) + Phosphate  (periplasm)

73. Glycerophosphodiester phosphodiesterase (Glycerophosphoinositol) (GPDDA5), EC 3.1.4.44
   Sn-Glycero-3-phospho-1-inositol + H2O → Glycerol 3-phosphate + H+ + Myo-Inositol  (cytosol)
   Genes: k141_33_168 or k141_3_67

74. Glycerophosphodiester phosphodiesterase (Glycerophosphoinositol) (GPDDA5pp), EC 3.1.4.44
   Sn-Glycero-3-phospho-1-inositol + H2O → Glycerol 3-phosphate + H+ + Myo-Inositol  (periplasm)
   Genes: k141_33_168

75. Lysophospholipase L2 (2-acylglycerophosphotidate, n-C12:0) (LPLIPAL2A120), EC 3.1.1.5
   2-dodecanoyl-sn-glycerol 3-phosphate + H2O → Dodecanoate (n-C12:0) + Glycerol 3-phosphate + 2 H+  (cytosol)

76. 2-acyl-glycerophospho-ethanolamine acyltransferase (n-C12:0) (2AGPEAT120)
   2-Acyl-sn-glycero-3-phosphoethanolamine (n-C12:0) + ATP + Dodecanoate (n-C12:0) → AMP + Phosphatidylethanolamine (didodecanoyl, n-C12:0) + Diphosphate  (cytosol)

77. Phosphatidylglycerol phosphate phosphatase (periplasm, n-C14:0) (PGPP120pp), EC 3.1.3.27
   H2O + Phosphatidylglycerophosphate (didodecanoyl, n-C12:0) → Phosphatidylglycerol (didodecanoyl, n-C12:0) + Phosphate  (periplasm)

78. Phosphatidylglycerol phosphate phosphatase (periplasm, n-C14:0) (PGPP140pp)
   H2O + Phosphatidylglycerophosphate (ditetradecanoyl, n-C14:0) → Phosphatidylglycerol (ditetradecanoyl, n-C14:0) + Phosphate  (periplasm)

79. Phosphatidylglycerol phosphate phosphatase (periplasm, n-C14:1) (PGPP141pp)
   H2O + Phosphatidylglycerophosphate (ditetradec-7-enoyl, n-C14:1) → Phosphatidylglycerol (ditetradec-7-enoyl, n-C14:1) + Phosphate  (periplasm)

80. Phosphatidylglycerol phosphate phosphatase (periplasm, n-C16:0) (PGPP160pp), EC 3.1.3.27
   H2O + Phosphatidylglycerophosphate (dihexadecanoyl, n-C16:0) → Phosphatidylglycerol (dihexadecanoyl, n-C16:0) + Phosphate  (periplasm)

81. Phosphatidylglycerol phosphate phosphatase (periplasm, n-C16:1) (PGPP161pp), EC 3.1.3.27
   H2O + Phosphatidylglycerophosphate (dihexadec-9-enoyl, n-C16:1) → Phosphatidylglycerol (dihexadec-9-enoyl, n-C16:1) + Phosphate  (periplasm)

82. Phosphatidylglycerol phosphate phosphatase (periplasm, n-C18:0) (PGPP180pp), EC 3.1.3.27
   H2O + Phosphatidylglycerophosphate (dioctadecanoyl, n-C18:0) → Phosphatidylglycerol (dioctadecanoyl, n-C18:0) + Phosphate  (periplasm)

83. Phosphatidylglycerol phosphate phosphatase (periplasm, n-C18:1) (PGPP181pp), EC 3.1.3.27
   H2O + Phosphatidylglycerophosphate (dioctadec-11-enoyl, n-C18:1) → Phosphatidylglycerol (dioctadec-11-enoyl, n-C18:1) + Phosphate  (periplasm)

84. Phospholipase A1 (phosphatidylethanolamine, n-C12:0) (periplasm) (PLIPA1E120pp)
   H2O + Phosphatidylethanolamine (didodecanoyl, n-C12:0) → 2-Acyl-sn-glycero-3-phosphoethanolamine (n-C12:0) + Dodecanoate (n-C12:0) + H+  (periplasm)

85. Phospholipase A1 (phosphatidylethanolamine, n-C14:1) (periplasm) (PLIPA1E141pp)
   H2O + Phosphatidylethanolamine (ditetradec-7-enoyl, n-C14:1) → 2-Acyl-sn-glycero-3-phosphoethanolamine (n-C14:1) + H+ + Tetradecenoate (n-C14:1)  (periplasm)

86. Diacylglycerol kinase (n-C16:0) (DAGK160), EC 2.7.1.107
   1,2-Diacyl-sn-glycerol (dihexadecanoyl, n-C16:0) + ATP → ADP + H+ + 1,2-dihexadecanoyl-sn-glycerol 3-phosphate  (cytosol)
   Genes: k141_15_33

87. CDP-diacylglycerol synthetase (n-C16:0) (DASYN160), EC 2.7.7.41
   CTP + H+ + 1,2-dihexadecanoyl-sn-glycerol 3-phosphate → CDP-1,2-dihexadecanoylglycerol + Diphosphate  (cytosol)
   Genes: k141_3_118

88. Phosphatidate phosphatase (n-C16:0) (PAPA160), EC 3.1.3.4
   H2O + 1,2-dihexadecanoyl-sn-glycerol 3-phosphate → 1,2-Diacyl-sn-glycerol (dihexadecanoyl, n-C16:0) + Phosphate  (cytosol)
   Genes: k141_45_15

89. Diacylglycerol kinase (n-C18:0) (DAGK180)
   1,2-Diacyl-sn-glycerol (dioctadecanoyl, n-C18:0) + ATP → ADP + H+ + 1,2-dioctadecanoyl-sn-glycerol 3-phosphate  (cytosol)
   Genes: k141_15_33

90. CDP-diacylglycerol synthetase (n-C18:0) (DASYN180), EC 2.7.7.41
   CTP + H+ + 1,2-dioctadecanoyl-sn-glycerol 3-phosphate → CDP-1,2-dioctadecanoylglycerol + Diphosphate  (cytosol)
   Genes: k141_3_118

91. Phosphatidate phosphatase (n-C18:0) (PAPA180)
   H2O + 1,2-dioctadecanoyl-sn-glycerol 3-phosphate → 1,2-Diacyl-sn-glycerol (dioctadecanoyl, n-C18:0) + Phosphate  (cytosol)
   Genes: k141_45_15

92. Diacylglycerol kinase (n-C18:1) (DAGK181)
   1,2-Diacyl-sn-glycerol (dioctadec-11-enoyl, n-C18:1) + ATP → ADP + H+ + 1,2-dioctadec-11-enoyl-sn-glycerol 3-phosphate  (cytosol)
   Genes: k141_15_33

93. CDP-diacylglycerol synthetase (n-C18:1) (DASYN181), EC 2.7.7.41
   CTP + H+ + 1,2-dioctadec-11-enoyl-sn-glycerol 3-phosphate → CDP-1,2-dioctadec-11-enoylglycerol + Diphosphate  (cytosol)
   Genes: k141_3_118

94. Phosphatidate phosphatase (n-C18:1) (PAPA181)
   H2O + 1,2-dioctadec-11-enoyl-sn-glycerol 3-phosphate → 1,2-Diacyl-sn-glycerol (dioctadec-11-enoyl, n-C18:1) + Phosphate  (cytosol)
   Genes: k141_45_15